AGORA2 Staphylococcus epidermidis NIHLM067: Cell wall biosynthesis
Organism: Staphylococcus epidermidis NIHLM067
83 reactions and 50 genes.

1. dTDP-4-amino-4,6-dideoxy-D-glucose ammonia-lyase(dTDP-3-oxo-4,6-dideoxy-D-glucose-forming)
   dTDP-4-amino-4,6-dideoxy-D-galactose ⇌ dTDP-3-oxo-4,6-dideoxy-D-glucose + Ammonium  (cytosol)
   Genes: HMPREF9991_RS09040 or WP_002438698.1

2. R07384
   CMP + 2 proton + Plasmenylethanolamine ⇌ 1-Alkenyl-2-acylglycerol + CDP-ethanolamine(1-)  (cytosol)
   Genes: mraY [WP_001830122.1] or HMPREF9991_RS06245
   MetaNetX MNXR17268

3. CDP-glycerol polyglycerophosphate glycerophosphotransferase
   N-Acetyl-beta-D-mannosaminyl-1,4-N-acetyl-D- glucosaminyldiphosphoundecaprenol + 45 CDPglycerol ⇌ 45 CMP + 45 proton + Prenol-45n teichoic acid  (cytosol)
   Genes: (HMPREF9991_RS0111415 or HMPREF9991_RS0111410) and HMPREF9991_RS10965
   MetaNetX MNXR28650

4. D-alanine-polyphosphoribitol ligase
   45 D-alanine + 45 ATP + Prenol-45n teichoic acid → 45 AMP + 45 Water + 45 Diphosphate + Prenol-45n teichoic acid-alanine substituted  (cytosol)
   Genes: HMPREF9991_RS09305 and (dltC [WP_001831996.1] or HMPREF9991_RS09310) and HMPREF9991_RS09320 and HMPREF9991_RS09315
   MetaNetX MNXR28649

5. Teichoic acid D-alanine substituted export
   Peptidoglycan polymer (n-1 subunits) + Prenol-45n teichoic acid-alanine substituted ⇌ glycerol teichoic acid (n=45), linked, D-ala substituted + Undecaprenyl phosphate  (cytosol)
   Genes: (HMPREF9991_RS10960 or HMPREF9991_RS03990) and (HMPREF9991_RS03985 or HMPREF9991_RS10955)
   MetaNetX MNXR28654

6. UDP-N-acetylglucosamine:undecaprenylphosphate N-acetylglucosamine -1-phosphate transferase, EC 2.7.8.33
   UDP-N-acetyl-alpha-D-glucosamine(2-) + Undecaprenyl phosphate → UMP + Undecaprenyl diphospho N-acetyl-glucosamine  (cytosol)
   Genes: HMPREF9991_RS09770
   MetaNetX MNXR81467

7. Minor teichoic acid synthesis (n=30)
   Water + 30 UDP-N-acetyl-D-galactosamine(2-) + 30 UDPglucose ⇌ minor teichoic acid (acetylgalactosamine glucose phosphate, n=30) + 30 UDP + 30 UMP  (cytosol)
   MetaNetX MNXR84311

8. phospho-N-acetylmuramoyl-pentapeptide-transferase (gamma-glutamate), EC 2.7.8.13
   UDP-N-acetylmuramoyl-L-alanyl-gamma-D-glutamyl-L-lysyl-D-alanyl-D-alanine + Undecaprenyl phosphate → Undecaprenyl-diphospho-N-acetylmuramoyl-L-alanyl-gamma-D-glutamyl-L-lysyl-D-alanyl-D-alanine + UMP  (cytosol)
   Genes: HMPREF9991_RS06245 or mraY [WP_001830122.1]
   MetaNetX MNXR55822

9. UDP-N-acetylglucosamine-N-acetylmuramyl-(pentapeptide)pyrophosphoryl-undecaprenol N-acetylglucosamine transferase, EC 2.4.1.227
   Undecaprenyl-diphospho-N-acetylmuramoyl-L-alanyl-gamma-D-glutamyl-L-lysyl-D-alanyl-D-alanine + UDP-N-acetyl-alpha-D-glucosamine(2-) → proton + Undecaprenyl-diphospho-N-acetylmuramoyl-(N-acetylglucosamine)-L-alanyl-gamma-D-glutamyl-L-lysyl-D-alanyl-D-alanine + UDP  (cytosol)
   Genes: HMPREF9991_RS07885 or WP_002467698.1
   MetaNetX MNXR55984

10. glutamine synthetase (uaaGgla), EC 6.3.1.2
   ATP + Ammonium + Undecaprenyl-diphospho-N-acetylmuramoyl-(N-acetylglucosamine)-L-alanyl-gamma-D-glutamyl-L-lysyl-D-alanyl-D-alanine → ADP + proton + hydrogenphosphate + Undecaprenyl-diphospho-N-acetylmuramoyl-(N-acetylglucosamine)-L-alanyl-D-isoglutaminyl-L-lysyl-D-alanyl-D-alanine  (cytosol)
   Genes: HMPREF9991_RS06870
   MetaNetX MNXR83020

11. phospho-N-acetylmuramoyl-pentapeptide-transferase (meso-2,6-diaminopimelate), EC 2.7.8.13
   Undecaprenyl phosphate + UDP-N-acetylmuramoyl-L-alanyl-D-glutamyl-meso-2,6-diaminopimeloyl-D-alanyl-D-alanine → Undecaprenyl-diphospho-N-acetylmuramoyl-L-alanyl-D-glutamyl-meso-2,6-diaminopimeloyl-D-alanyl-D-alanine + UMP  (cytosol)
   Genes: HMPREF9991_RS06245 or mraY [WP_001830122.1]
   MetaNetX MNXR4101

12. UDP-N-acetylglucosamine-N-acetylmuramyl-(pentapeptide)pyrophosphoryl-undecaprenol N-acetylglucosamine transferase, EC 2.4.1.227
   UDP-N-acetyl-alpha-D-glucosamine(2-) + Undecaprenyl-diphospho-N-acetylmuramoyl-L-alanyl-D-glutamyl-meso-2,6-diaminopimeloyl-D-alanyl-D-alanine → proton + Undecaprenyl-diphospho-N-acetylmuramoyl-(N-acetylglucosamine)-L-ala-D-glu-meso-2,6-diaminopimeloyl-D-ala-D-ala + UDP  (cytosol)
   Genes: WP_002467698.1 or HMPREF9991_RS07885
   MetaNetX MNXR55985

13. glutamine synthetase (uaagmda), EC 6.3.1.2
   ATP + Ammonium + Undecaprenyl-diphospho-N-acetylmuramoyl-(N-acetylglucosamine)-L-ala-D-glu-meso-2,6-diaminopimeloyl-D-ala-D-ala → ADP + proton + hydrogenphosphate + Undecaprenyl-diphospho-N-acetylmuramoyl-(N-acetylglucosamine)-L-alanyl-D-glutaminyl-meso-2,6-diaminopimeloyl-D-alanyl-D-alanine  (cytosol)
   Genes: HMPREF9991_RS06870
   MetaNetX MNXR83021

14. Peptidoglycan subunit synthesis
   Peptidoglycan polymer (n-1 subunits) + proton + Undecaprenyl-diphospho-N-acetylmuramoyl-(N-acetylglucosamine)-L-ala-D-glu-meso-2,6-diaminopimeloyl-D-ala-D-ala → Peptidoglycan polymer (n subunits) + Carbon dioxide + Undecaprenyl diphosphate  (cytosol)
   Genes: HMPREF9991_RS04170 or HMPREF9991_RS07755
   MetaNetX MNXR67415

15. undecaprenyl-diphosphatase, EC 3.6.1.27
   Water + Undecaprenyl diphosphate → proton + hydrogenphosphate + Undecaprenyl phosphate  (cytosol)
   Genes: EQW00_RS10365 [WP_001832082.1] or HMPREF9991_RS11160
   MetaNetX MNXR55989

16. Teichoic acid glucose substituted export
   Peptidoglycan polymer (n-1 subunits) + Prenol-45n teichoic acid-glucose substituted ⇌ glycerol teichoic acid (n=45), linked, glucose substituted + Undecaprenyl phosphate  (cytosol)
   Genes: (HMPREF9991_RS03985 or HMPREF9991_RS10955) and (HMPREF9991_RS10960 or HMPREF9991_RS03990)
   MetaNetX MNXR28653

17. Teichoic acid unsubstituted export
   Peptidoglycan polymer (n-1 subunits) + Prenol-45n teichoic acid ⇌ glycerol teichoic acid (n=45), linked, unsubstituted + Undecaprenyl phosphate  (cytosol)
   Genes: (HMPREF9991_RS03990 or HMPREF9991_RS10960) and (HMPREF9991_RS03985 or HMPREF9991_RS10955)
   MetaNetX MNXR28652

18. Polyglycerol-phosphate alpha-glucosyltransferase
   Prenol-45n teichoic acid + 45 UDPglucose ⇌ 45 proton + Prenol-45n teichoic acid-glucose substituted + 45 UDP  (cytosol)
   Genes: HMPREF9991_RS05725 or HMPREF9991_RS05720 or WP_032605475.1 or HMPREF9991_RS10585 or HMPREF9991_RS05110 or HMPREF9991_RS05385
   MetaNetX MNXR80491

19. Ethanolamine ammonia-lyase, EC 4.3.1.7
   Ethanolamine → Acetaldehyde + Ammonium  (cytosol)
   Genes: HMPREF9991_RS03800 or WP_002440416.1
   Rhea 15316; KEGG R00749; MetaNetX MNXR97968

20. glucosamine-1-phosphate N-acetyltransferase, EC 2.3.1.157
   Acetyl-CoA + D-Glucosamine 1-phosphate → N-Acetyl-D-glucosamine 1-phosphate + Coenzyme A + proton  (cytosol)
   Genes: 979203.3.2049_5_4.peg
   MetaNetX MNXR2417

21. glutamine synthetase (uaaAgld), EC 6.3.1.2
   ATP + Ammonium + Undecaprenyl-diphospho-N-acetylmuramoyl-(N-acetylglucosamine)-L-alanyl-D-glutamyl-L-lysyl-D-alanyl-D-alanine → ADP + proton + hydrogenphosphate + Undecaprenyl-diphospho-N-acetylmuramoyl-(N-acetylglucosamine)-L-alanyl-D-glutaminyl-L-lysyl-D-alanyl-D-alanine  (cytosol)
   Genes: HMPREF9991_RS06870
   MetaNetX MNXR83019

22. Hexadecanoyl(palmitoyl)-glycerol-3-phosphate O-acyltransferase
   Glycerol 3-phosphate + fa6coa,Iso-C16:0 CoA Isohexadecanoyl-CoA ⇌ 1-hexadecanoyl-sn-glycerol 3-phosphate + Coenzyme A  (cytosol)
   Genes: plsY [WP_002439653.1] or (HMPREF9991_RS06475 and HMPREF9991_RS08195)
   MetaNetX MNXR80496

23. isoheptadecanoyl-UDP-glucosyltransferase (monoglucosyl)
   1,2-Diisoheptadecanoyl-sn-glycerol + UDPglucose ⇌ proton + Monoglucosyl-1,2 diisoheptadecanoylglycerol + UDP  (cytosol)
   Genes: HMPREF9991_RS08405
   MetaNetX MNXR80528

24. isoheptadecanoyl-UDP-glucosyltransferase (diglucosyl)
   Monoglucosyl-1,2 diisoheptadecanoylglycerol + UDPglucose ⇌ Diglucosyl-1,2 diisoheptadecanoylglycerol + proton + UDP  (cytosol)
   Genes: HMPREF9991_RS08405
   MetaNetX MNXR80519

25. isoheptadecanoyl-lipoteichoic acid synthesis (n=24), linked, unsubstituted, EC 2.7.8.12
   24 CDPglycerol + Diglucosyl-1,2 diisoheptadecanoylglycerol ⇌ 24 CMP + 24 proton + Isoheptadecanoyllipoteichoic acid (n=24), linked, unsubstituted  (cytosol)
   Genes: HMPREF9991_RS0111410 or HMPREF9991_RS0111415
   MetaNetX MNXR28749

26. Isoheptadecanoyl-lipoteichoic acid synthesis n=24 linked glucose substituted
   Isoheptadecanoyllipoteichoic acid (n=24), linked, unsubstituted + 24 UDPglucose ⇌ 24 proton + Isoheptadecanoyllipoteichoic acid (n=24), linked, glucose substituted + 24 UDP  (cytosol)
   Genes: HMPREF9991_RS05720 or HMPREF9991_RS05725 or HMPREF9991_RS05385 or HMPREF9991_RS10585 or WP_032605475.1 or HMPREF9991_RS05110
   MetaNetX MNXR80537

27. Isoheptadecanoyl-lipoteichoic acid synthesis n=24 unlinked D-alanine substituted
   24 D-alanine + 24 ATP + Isoheptadecanoyllipoteichoic acid (n=24), linked, unsubstituted → 24 AMP + 24 Water + Isoheptadecanoyllipoteichoic acid (n=24), linked, D-alanine substituted + 24 Diphosphate  (cytosol)
   Genes: HMPREF9991_RS09305
   MetaNetX MNXR28776

28. isoheptadecanoyl-lipoteichoic acid synthesis (n=24), linked, N-acetylglucosamine substituted, EC 2.7.8.-
   Isoheptadecanoyllipoteichoic acid (n=24), linked, unsubstituted + 24 UDP-N-acetyl-alpha-D-glucosamine(2-) ⇌ 24 proton + Isoheptadecanoyllipoteichoic acid (n=24), linked, N-acetyl-D-glucosamine + 24 UDP  (cytosol)
   Genes: HMPREF9991_RS09770
   MetaNetX MNXR67457

29. isopentadecanoyl-UDP-glucosyltransferase (monoglucosyl)
   1,2-Diisopentadecanoyl-sn-glycerol + UDPglucose ⇌ proton + Monoglucosyl-1,2 diisopentadecanoylglycerol + UDP  (cytosol)
   Genes: HMPREF9991_RS08405
   MetaNetX MNXR80531

30. isopentadecanoyl-UDP-glucosyltransferase (diglucosyl)
   Monoglucosyl-1,2 diisopentadecanoylglycerol + UDPglucose ⇌ Diglucosyl-1,2 diisopentadecanoylglycerol + proton + UDP  (cytosol)
   Genes: HMPREF9991_RS08405
   MetaNetX MNXR80522

31. isopentadecanoyl-lipoteichoic acid synthesis (n=24), linked, unsubstituted, EC 2.7.8.12
   24 CDPglycerol + Diglucosyl-1,2 diisopentadecanoylglycerol ⇌ 24 CMP + 24 proton + Isopentadecanoyllipoteichoic acid (n=24), linked, unsubstituted  (cytosol)
   Genes: HMPREF9991_RS0111410 or HMPREF9991_RS0111415
   MetaNetX MNXR28752

32. Isopentadecanoyl-lipoteichoic acid synthesis n=24 linked glucose substituted
   Isopentadecanoyllipoteichoic acid (n=24), linked, unsubstituted + 24 UDPglucose ⇌ 24 proton + Isopentadecanoyllipoteichoic acid (n=24), linked, glucose substituted + 24 UDP  (cytosol)
   Genes: HMPREF9991_RS05725 or HMPREF9991_RS05720 or WP_032605475.1 or HMPREF9991_RS05110 or HMPREF9991_RS10585 or HMPREF9991_RS05385
   MetaNetX MNXR80540

33. Isopentadecanoyl-lipoteichoic acid synthesis n=24 unlinked D-alanine substituted
   24 D-alanine + 24 ATP + Isopentadecanoyllipoteichoic acid (n=24), linked, unsubstituted → 24 AMP + 24 Water + Isopentadecanoyllipoteichoic acid (n=24), linked, D-alanine substituted + 24 Diphosphate  (cytosol)
   Genes: HMPREF9991_RS09305
   MetaNetX MNXR28779

34. isopentadecanoyl-lipoteichoic acid synthesis (n=24), linked, N-acetylglucosamine substituted, EC 2.7.8.-
   Isopentadecanoyllipoteichoic acid (n=24), linked, unsubstituted + 24 UDP-N-acetyl-alpha-D-glucosamine(2-) ⇌ 24 proton + Isopentadecanoyllipoteichoic acid (n=24), linked, N-acetyl-D-glucosamine + 24 UDP  (cytosol)
   Genes: HMPREF9991_RS09770
   MetaNetX MNXR67460

35. isotetradecanoyl-UDP-glucosyltransferase (monoglucosyl)
   1,2-Diisotetradecanoyl-sn-glycerol + UDPglucose ⇌ proton + Monoglucosyl-1,2 diisotetradecanoylglycerol + UDP  (cytosol)
   Genes: HMPREF9991_RS08405
   MetaNetX MNXR80530

36. isotetradecanoyl-UDP-glucosyltransferase (diglucosyl)
   Monoglucosyl-1,2 diisotetradecanoylglycerol + UDPglucose ⇌ Diglucosyl-1,2 diisotetradecanoylglycerol + proton + UDP  (cytosol)
   Genes: HMPREF9991_RS08405
   MetaNetX MNXR80521

37. isotetradecanoyl-lipoteichoic acid synthesis (n=24), linked, unsubstituted, EC 2.7.8.12
   24 CDPglycerol + Diglucosyl-1,2 diisotetradecanoylglycerol ⇌ 24 CMP + 24 proton + Isotetradecanoyllipoteichoic acid (n=24), linked, unsubstituted  (cytosol)
   Genes: HMPREF9991_RS0111415 or HMPREF9991_RS0111410
   MetaNetX MNXR28751

38. Isotetradecanoyl-lipoteichoic acid synthesis n=24 linked glucose substituted
   Isotetradecanoyllipoteichoic acid (n=24), linked, unsubstituted + 24 UDPglucose ⇌ 24 proton + Isotetradecanoyllipoteichoic acid (n=24), linked, glucose substituted + 24 UDP  (cytosol)
   Genes: HMPREF9991_RS05725 or HMPREF9991_RS05720 or WP_032605475.1 or HMPREF9991_RS05110 or HMPREF9991_RS10585 or HMPREF9991_RS05385
   MetaNetX MNXR80539

39. Isotetradecanoyl-lipoteichoic acid synthesis n=24 unlinked D-alanine substituted
   24 D-alanine + 24 ATP + Isotetradecanoyllipoteichoic acid (n=24), linked, unsubstituted → 24 AMP + 24 Water + Isotetradecanoyllipoteichoic acid (n=24), linked, D-alanine substituted + 24 Diphosphate  (cytosol)
   Genes: HMPREF9991_RS09305
   MetaNetX MNXR28778

40. isotetradecanoyl-lipoteichoic acid synthesis (n=24), linked, N-acetylglucosamine substituted, EC 2.7.8.-
   Isotetradecanoyllipoteichoic acid (n=24), linked, unsubstituted + 24 UDP-N-acetyl-alpha-D-glucosamine(2-) ⇌ 24 proton + Isotetradecanoyllipoteichoic acid (n=24), linked, N-acetyl-D-glucosamine + 24 UDP  (cytosol)
   Genes: HMPREF9991_RS09770
   MetaNetX MNXR67459

41. isohexadecanoyl-UDP-glucosyltransferase (monoglucosyl)
   1,2-Diisohexadecanoyl-sn-glycerol + UDPglucose ⇌ proton + Monoglucosyl-1,2 diisohexadecanoylglycerol + UDP  (cytosol)
   Genes: HMPREF9991_RS08405
   MetaNetX MNXR80533

42. isohexadecanoyl-UDP-glucosyltransferase (diglucosyl)
   Monoglucosyl-1,2 diisohexadecanoylglycerol + UDPglucose ⇌ Diglucosyl-1,2 diisohexadecanoylglycerol + proton + UDP  (cytosol)
   Genes: HMPREF9991_RS08405
   MetaNetX MNXR80524

43. isohexadecanoyl-lipoteichoic acid synthesis (n=24), linked, unsubstituted, EC 2.7.8.12
   24 CDPglycerol + Diglucosyl-1,2 diisohexadecanoylglycerol ⇌ 24 CMP + 24 proton + Isohexadecanoyllipoteichoic acid (n=24), linked, unsubstituted  (cytosol)
   Genes: HMPREF9991_RS0111410 or HMPREF9991_RS0111415
   MetaNetX MNXR28754

44. Isohexadecanoyl-lipoteichoic acid synthesis n=24 linked glucose substituted
   Isohexadecanoyllipoteichoic acid (n=24), linked, unsubstituted + 24 UDPglucose ⇌ 24 proton + Isohexadecanoyllipoteichoic acid (n=24), linked, glucose substituted + 24 UDP  (cytosol)
   Genes: WP_032605475.1 or HMPREF9991_RS05110 or HMPREF9991_RS10585 or HMPREF9991_RS05385 or HMPREF9991_RS05725 or HMPREF9991_RS05720
   MetaNetX MNXR80542

45. Isohexadecanoyl-lipoteichoic acid synthesis n=24 unlinked D-alanine substituted
   24 D-alanine + 24 ATP + Isohexadecanoyllipoteichoic acid (n=24), linked, unsubstituted → 24 AMP + 24 Water + Isohexadecanoyllipoteichoic acid (n=24), linked, D-alanine substituted + 24 Diphosphate  (cytosol)
   Genes: HMPREF9991_RS09305
   MetaNetX MNXR28781

46. isohexadecanoyl-lipoteichoic acid synthesis (n=24), linked, N-acetylglucosamine substituted, EC 2.7.8.-
   Isohexadecanoyllipoteichoic acid (n=24), linked, unsubstituted + 24 UDP-N-acetyl-alpha-D-glucosamine(2-) ⇌ 24 proton + Isohexadecanoyllipoteichoic acid (n=24), linked, N-acetyl-D-glucosamine + 24 UDP  (cytosol)
   Genes: HMPREF9991_RS09770
   MetaNetX MNXR67462

47. Myristoyl-UDP-glucosyltransferase monoglucosyl
   1,2-Diacyl-sn-glycerol (ditetradecanoyl, n-C14:0) + UDPglucose ⇌ proton + Monoglucosyl-1,2 dimyristoylglycerol + UDP  (cytosol)
   Genes: HMPREF9991_RS08405
   MetaNetX MNXR80526

48. Myristoyl-UDP-glucosyltransferase diglucosyl
   Monoglucosyl-1,2 dimyristoylglycerol + UDPglucose ⇌ Diglucosyl-1,2 dimyristoylglycerol + proton + UDP  (cytosol)
   Genes: HMPREF9991_RS08405
   MetaNetX MNXR80517

49. myristoyl-lipoteichoic acid synthesis (n=24), linked, unsubstituted, EC 2.7.8.12
   24 CDPglycerol + Diglucosyl-1,2 dimyristoylglycerol ⇌ 24 CMP + 24 proton + Myristoyllipoteichoic acid (n=24), linked, unsubstituted  (cytosol)
   Genes: HMPREF9991_RS0111415 or HMPREF9991_RS0111410
   MetaNetX MNXR28747

50. Myristoyl-lipoteichoic acid synthesis n=24 linked glucose substituted
   Myristoyllipoteichoic acid (n=24), linked, unsubstituted + 24 UDPglucose ⇌ 24 proton + Myristoyllipoteichoic acid (n=24), linked, glucose substituted + 24 UDP  (cytosol)
   Genes: HMPREF9991_RS05385 or WP_032605475.1 or HMPREF9991_RS05110 or HMPREF9991_RS10585 or HMPREF9991_RS05720 or HMPREF9991_RS05725
   MetaNetX MNXR80535

51. Myristoyl-lipoteichoic acid synthesis n=24 unlinked D-alanine substituted
   24 D-alanine + 24 ATP + Myristoyllipoteichoic acid (n=24), linked, unsubstituted → 24 AMP + 24 Water + Myristoyllipoteichoic acid (n=24), linked, D-alanine substituted + 24 Diphosphate  (cytosol)
   Genes: HMPREF9991_RS09305
   MetaNetX MNXR94336

52. myristoyl-lipoteichoic acid synthesis (n=24), linked, N-acetylglucosamine substituted, EC 2.7.8.-
   Myristoyllipoteichoic acid (n=24), linked, unsubstituted + 24 UDP-N-acetyl-alpha-D-glucosamine(2-) ⇌ 24 proton + Myristoyllipoteichoic acid (n=24), linked, N-acetyl-D-glucosamine + 24 UDP  (cytosol)
   Genes: HMPREF9991_RS09770
   MetaNetX MNXR67455

53. phosphoglucosamine mutase, EC 5.4.2.10
   D-Glucosamine 1-phosphate ⇌ D-Glucosamine 6-phosphate  (cytosol)
   Genes: 979203.3.1258_3.peg or 979203.3.1888_3.peg
   MetaNetX MNXR4183

54. Palmitoyl-UDP-glucosyltransferase monoglucosyl
   1,2-Diacyl-sn-glycerol (dihexadecanoyl, n-C16:0) + UDPglucose ⇌ proton + Monoglucosyl-1,2 dipalmitoylglycerol + UDP  (cytosol)
   Genes: HMPREF9991_RS08405
   MetaNetX MNXR80525

55. Palmitoyl-UDP-glucosyltransferase diglucosyl
   Monoglucosyl-1,2 dipalmitoylglycerol + UDPglucose ⇌ Diglucosyl-1,2 dipalmitoylglycerol + proton + UDP  (cytosol)
   Genes: HMPREF9991_RS08405
   MetaNetX MNXR80516

56. palmitoyl-lipoteichoic acid synthesis (n=24), linked, unsubstituted, EC 2.7.8.12
   24 CDPglycerol + Diglucosyl-1,2 dipalmitoylglycerol ⇌ 24 CMP + 24 proton + Palmitoyllipoteichoic acid (n=24), linked, unsubstituted  (cytosol)
   Genes: HMPREF9991_RS0111415 or HMPREF9991_RS0111410
   MetaNetX MNXR28746

57. Palmitoyl-lipoteichoic acid synthesis n=24 linked glucose substituted
   Palmitoyllipoteichoic acid (n=24), linked, unsubstituted + 24 UDPglucose ⇌ 24 proton + Palmitoyllipoteichoic acid (n=24), linked, glucose substituted + 24 UDP  (cytosol)
   Genes: WP_032605475.1 or HMPREF9991_RS10585 or HMPREF9991_RS05110 or HMPREF9991_RS05385 or HMPREF9991_RS05725 or HMPREF9991_RS05720
   MetaNetX MNXR80534

58. Palmitoyl-lipoteichoic acid synthesis n=24 unlinked D-alanine substituted
   24 D-alanine + 24 ATP + Palmitoyllipoteichoic acid (n=24), linked, unsubstituted → 24 AMP + 24 Water + Palmitoyllipoteichoic acid (n=24), linked, D-alanine substituted + 24 Diphosphate  (cytosol)
   Genes: HMPREF9991_RS09305
   MetaNetX MNXR28773

59. palmitoyl-lipoteichoic acid synthesis (n=24), linked, N-acetylglucosamine substituted, EC 2.7.8.-
   Palmitoyllipoteichoic acid (n=24), linked, unsubstituted + 24 UDP-N-acetyl-alpha-D-glucosamine(2-) ⇌ 24 proton + Palmitoyllipoteichoic acid (n=24), linked, N-acetyl-D-glucosamine + 24 UDP  (cytosol)
   Genes: HMPREF9991_RS09770
   MetaNetX MNXR67454

60. Stearoyl-glycerol-3-phosphate O-acyltransferase
   Glycerol 3-phosphate + Stearoyl-CoA (n-C18:0CoA) → 1-octadecanoyl-sn-glycerol 3-phosphate + Coenzyme A  (cytosol)
   Genes: plsY [WP_002439653.1] or (HMPREF9991_RS08195 and HMPREF9991_RS06475)
   MetaNetX MNXR92341

61. Stearoyl-UDP-glucosyltransferase monoglucosyl
   1,2-Diacyl-sn-glycerol (dioctadecanoyl, n-C18:0) + UDPglucose → proton + Monoglucosyl-1,2 distearoylglycerol + UDP  (cytosol)
   Genes: HMPREF9991_RS08405
   MetaNetX MNXR94335

62. Stearoyl-UDP-glucosyltransferase diglucosyl
   Monoglucosyl-1,2 distearoylglycerol + UDPglucose → Diglucosyl-1,2 distearoylglycerol + proton + UDP  (cytosol)
   Genes: HMPREF9991_RS08405
   MetaNetX MNXR80518

63. stearoyl-lipoteichoic acid synthesis (n=24), linked, unsubstituted, EC 2.7.8.12
   24 CDPglycerol + Diglucosyl-1,2 distearoylglycerol ⇌ 24 CMP + 24 proton + Stearoyllipoteichoic acid (n=24), linked, unsubstituted  (cytosol)
   Genes: HMPREF9991_RS0111410 or HMPREF9991_RS0111415
   MetaNetX MNXR28748

64. Stearoyl-lipoteichoic acsd synthesis n=24 linked glucose substituted
   Stearoyllipoteichoic acid (n=24), linked, unsubstituted + 24 UDPglucose ⇌ 24 proton + Stearoyllipoteichoic acid (n=24), linked, glucose substituted + 24 UDP  (cytosol)
   Genes: HMPREF9991_RS05385 or HMPREF9991_RS10585 or WP_032605475.1 or HMPREF9991_RS05110 or HMPREF9991_RS05720 or HMPREF9991_RS05725
   MetaNetX MNXR80536

65. Stearoyl-lipoteichoic acid synthesis n=24 unlinked D-alanine substituted
   24 D-alanine + 24 ATP + Stearoyllipoteichoic acid (n=24), linked, unsubstituted → 24 AMP + 24 Water + 24 Diphosphate + Stearoyllipoteichoic acid (n=24), linked, D-alanine substituted  (cytosol)
   Genes: HMPREF9991_RS09305
   MetaNetX MNXR28775

66. stearoyl-lipoteichoic acid synthesis (n=24), linked, N-acetylglucosamine substituted, EC 2.7.8.-
   Stearoyllipoteichoic acid (n=24), linked, unsubstituted + 24 UDP-N-acetyl-alpha-D-glucosamine(2-) ⇌ 24 proton + Stearoyllipoteichoic acid (n=24), linked, N-acetyl-D-glucosamine + 24 UDP  (cytosol)
   Genes: HMPREF9991_RS09770
   MetaNetX MNXR67456

67. Tetradecanoyl-CoA(myristoyl)-glycerol-3-phosphate O-acyltransferase
   Glycerol 3-phosphate + Tetradecanoyl-CoA (n-C14:0CoA) ⇌ 1-tetradecanoyl-sn-glycerol 3-phosphate + Coenzyme A  (cytosol)
   Genes: plsY [WP_002439653.1] or (HMPREF9991_RS08195 and HMPREF9991_RS06475)
   MetaNetX MNXR28660

68. anteisopentadecanoyl-lipoteichoic acid synthesis (n=24), linked, unsubstituted, EC 2.7.8.12
   24 CDPglycerol + Diglucosyl-1,2 dianteisopentadecanoylglycerol ⇌ Anteisopentadecanoyllipoteichoic acid (n=24), linked, unsubstituted + 24 CMP + 24 proton  (cytosol)
   Genes: HMPREF9991_RS0111415 or HMPREF9991_RS0111410
   MetaNetX MNXR28753

69. Anteisopentadecanoyl-lipoteichoic acid synthesis n=24 linked glucose substituted
   Anteisopentadecanoyllipoteichoic acid (n=24), linked, unsubstituted + 24 UDPglucose ⇌ Anteisopentadecanoyllipoteichoic acid (n=24), linked, glucose substituted + 24 proton + 24 UDP  (cytosol)
   Genes: HMPREF9991_RS05725 or HMPREF9991_RS05720 or WP_032605475.1 or HMPREF9991_RS05110 or HMPREF9991_RS10585 or HMPREF9991_RS05385
   MetaNetX MNXR80541

70. Anteisopentadecanoyl-lipoteichoic acid synthesis n=24 unlinked D-alanine substituted
   Anteisopentadecanoyllipoteichoic acid (n=24), linked, unsubstituted + 24 D-alanine + 24 ATP → Anteisopentadecanoyllipoteichoic acid (n=24), linked, D-alanine substituted + 24 AMP + 24 Water + 24 Diphosphate  (cytosol)
   Genes: HMPREF9991_RS09305
   MetaNetX MNXR80543

71. anteisopentadecanoyl-lipoteichoic acid synthesis (n=24), linked, N-acetylglucosamine substituted, EC 2.7.8.-
   Anteisopentadecanoyllipoteichoic acid (n=24), linked, unsubstituted + 24 UDP-N-acetyl-alpha-D-glucosamine(2-) ⇌ Anteisopentadecanoyllipoteichoic acid (n=24), linked, N-acetyl-D-glucosamine + 24 proton + 24 UDP  (cytosol)
   Genes: HMPREF9991_RS09770
   MetaNetX MNXR67461

72. anteisoheptadecanoyl-lipoteichoic acid synthesis (n=24), linked, unsubstituted, EC 2.7.8.12
   24 CDPglycerol + Diglucosyl-1,2 dianteisoheptadecanoylglycerol ⇌ Anteisoheptadecanoyllipoteichoic acid (n=24), linked, unsubstituted + 24 CMP + 24 proton  (cytosol)
   Genes: HMPREF9991_RS0111415 or HMPREF9991_RS0111410
   MetaNetX MNXR28750

73. Anteisoheptadecanoyl-lipoteichoic acid synthesis n=24 linked glucose substituted
   Anteisoheptadecanoyllipoteichoic acid (n=24), linked, unsubstituted + 24 UDPglucose ⇌ Anteisoheptadecanoyllipoteichoic acid (n=24), linked, glucose substituted + 24 proton + 24 UDP  (cytosol)
   Genes: HMPREF9991_RS05385 or WP_032605475.1 or HMPREF9991_RS10585 or HMPREF9991_RS05110 or HMPREF9991_RS05720 or HMPREF9991_RS05725
   MetaNetX MNXR80538

74. Anteisoheptadecanoyl-lipoteichoic acid synthesis n=24 unlinked D-alanine substituted
   Anteisoheptadecanoyllipoteichoic acid (n=24), linked, unsubstituted + 24 D-alanine + 24 ATP → Anteisoheptadecanoyllipoteichoic acid (n=24), linked, D-alanine substituted + 24 AMP + 24 Water + 24 Diphosphate  (cytosol)
   Genes: HMPREF9991_RS09305
   MetaNetX MNXR28777

75. anteisoheptadecanoyl-lipoteichoic acid synthesis (n=24), linked, N-acetylglucosamine substituted, EC 2.7.8.-
   Anteisoheptadecanoyllipoteichoic acid (n=24), linked, unsubstituted + 24 UDP-N-acetyl-alpha-D-glucosamine(2-) ⇌ Anteisoheptadecanoyllipoteichoic acid (n=24), linked, N-acetyl-D-glucosamine + 24 proton + 24 UDP  (cytosol)
   Genes: HMPREF9991_RS09770
   MetaNetX MNXR67458

76. UDP-N-acetylenolpyruvoylglucosamine reductase, EC 1.1.1.158
   proton + Nicotinamide adenine dinucleotide phosphate - reduced + UDP-N-acetyl-3-O-(1-carboxyvinyl)-D-glucosamine → Nicotinamide adenine dinucleotide phosphate + UDP-N-acetylmuramate  (cytosol)
   Genes: HMPREF9991_RS09815 or murB [WP_001829600.1]
   MetaNetX MNXR55988

77. UDP-N-acetylmuramoyl-L-alanine synthetase, EC 6.3.2.8
   L-alanine + ATP + UDP-N-acetylmuramate → ADP + proton + hydrogenphosphate + UDP-N-acetylmuramoyl-L-alanine  (cytosol)
   Genes: HMPREF9991_RS04140 or murT [WP_001830445.1]
   MetaNetX MNXR55986

78. UDP-N-acetylmuramoyl-L-alanyl-D-glutamate synthetase, EC 6.3.2.9
   ATP + D-Glutamate + UDP-N-acetylmuramoyl-L-alanine → ADP + proton + hydrogenphosphate + UDP-N-acetylmuramoyl-L-alanyl-D-glutamate  (cytosol)
   Genes: HMPREF9991_RS06250 or murD [WP_001830127.1]
   MetaNetX MNXR5205

79. UDP-N-acetylmuramoyl-L-alanyl-D-glutamate:L-lysine ligase
   ATP + L-lysine + UDP-N-acetylmuramoyl-L-alanyl-D-glutamate ⇌ ADP + proton + hydrogenphosphate + UDP-N-acetylmuramoyl-L-alanyl-alpha-D-glutamyl-L-lysine  (cytosol)
   Genes: EQW00_RS06500 [WP_001831001.1] or HMPREF9991_RS07305

80. UDP-N-acetylmuramoyl-L-alanyl-D-glutamyl-meso-2,6-diaminopimelate synthetase, EC 6.3.2.13
   meso-2,6-Diaminoheptanedioate + ATP + UDP-N-acetylmuramoyl-L-alanyl-D-glutamate → ADP + proton + hydrogenphosphate + UDP-N-acetylmuramoyl-L-alanyl-D-gamma-glutamyl-meso-2,6-diaminopimelate  (cytosol)
   MetaNetX MNXR5186

81. UDP-N-acetylmuramoyl-L-alanyl-D-glutamyl-meso-2,6-diaminopimeloyl-D-alanyl-D-alanine synthetase, EC 6.3.2.15
   D-Alanyl-D-alanine + ATP + UDP-N-acetylmuramoyl-L-alanyl-D-gamma-glutamyl-meso-2,6-diaminopimelate → ADP + proton + hydrogenphosphate + UDP-N-acetylmuramoyl-L-alanyl-D-glutamyl-meso-2,6-diaminopimeloyl-D-alanyl-D-alanine  (cytosol)
   Genes: EQW00_RS04300 [WP_002457113.1]
   MetaNetX MNXR5251

82. Undecaprenyl diphosphate synthase, EC 2.5.1.31
   Farnesyl diphosphate + 8 Isopentenyl diphosphate → 8 Diphosphate + Undecaprenyl diphosphate  (cytosol)
   Genes: HMPREF9991_RS06625
   MetaNetX MNXR55990

83. URFGTT, EC 2.1.1.-
   2-Octaprenyl-6-methoxy-1,4-benzoquinone + S-Adenosyl-L-methionine → 2-Octaprenyl-3-methyl-6-methoxy-1,4-benzoquinone + S-Adenosyl-L-homocysteine + proton  (cytosol)
   Genes: 979203.3.731_13.peg
   MetaNetX MNXR56039